A KEGG organism pathway
Organism: Citrobacter sp. FDAARGOS_156 (Prokaryotes > Bacteria > Enterobacteria > Citrobacter)
Derived from the reference map by orthology, which does not show that the pathway is active here.

Reaction sequence 1:
Step 1: UDP-glucose => UDP-glucuronate. UDP-glucose + H2O + 2 NAD+ <=> UDP-glucuronate + 2 NADH + 2 H+ (R00286, EC 1.1.1.22). Catalysed by UDPglucose 6-dehydrogenase: AL515_09850.
Step 2: UDP-glucuronate => UDP-L-Ara4O. UDP-glucuronate + NAD+ <=> UDP-L-Ara4O + CO2 + NADH + H+ (R07658, EC 1.1.1.305). Catalysed by UDP-4-amino-4-deoxy-L-arabinose formyltransferase / UDP-glucuronic acid dehydrogenase (UDP-4-keto-hexauronic acid decarboxylating): AL515_15745.
Step 3: UDP-L-Ara4O => UDP-L-Ara4N. UDP-L-Ara4O + L-Glutamate <=> UDP-L-Ara4N + 2-Oxoglutarate (R07659, EC 2.6.1.87). Catalysed by UDP-4-amino-4-deoxy-L-arabinose-oxoglutarate aminotransferase: AL515_15735.
Step 4: UDP-L-Ara4N => UDP-L-Ara4FN. 10-Formyltetrahydrofolate + UDP-L-Ara4N <=> Tetrahydrofolate + UDP-L-Ara4FN (R07660, EC 2.1.2.13). Catalysed by UDP-4-amino-4-deoxy-L-arabinose formyltransferase / UDP-glucuronic acid dehydrogenase (UDP-4-keto-hexauronic acid decarboxylating): AL515_15745.
Step 5: UDP-L-Ara4FN => Undecaprenyl phosphate alpha-L-Ara4FN. UDP-L-Ara4FN + di-trans,poly-cis-Undecaprenyl phosphate <=> Undecaprenyl phosphate alpha-L-Ara4FN + UDP (R07661, EC 2.4.2.53). Catalysed by undecaprenyl-phosphate 4-deoxy-4-formamido-L-arabinose transferase: AL515_15740.
Step 6: Undecaprenyl phosphate alpha-L-Ara4FN => Undecaprenyl phosphate alpha-L-Ara4N. Undecaprenyl phosphate alpha-L-Ara4FN + H2O <=> Undecaprenyl phosphate alpha-L-Ara4N + Formate (R07662, EC 3.5.1.-). Catalysed by undecaprenyl phosphate-alpha-L-ara4FN deformylase: AL515_15750.

Reaction sequence 2:
Step 1: Sedoheptulose 7-phosphate <=> D-glycero-beta-D-manno-Heptose 7-phosphate (R05645, EC 5.3.1.28). Catalysed by D-sedoheptulose 7-phosphate isomerase: gmhA (AL515_05845).
Step 2: D-glycero-beta-D-manno-Heptose 7-phosphate => D-glycero-beta-D-manno-Heptose 1,7-bisphosphate. ATP + D-glycero-beta-D-manno-Heptose 7-phosphate <=> ADP + D-glycero-beta-D-manno-Heptose 1,7-bisphosphate (R05646, EC 2.7.1.167). Catalysed by D-beta-D-heptose 7-phosphate kinase / D-beta-D-heptose 1-phosphate adenosyltransferase: AL515_19845.
Step 3: D-glycero-beta-D-manno-Heptose 1,7-bisphosphate => D-glycero-beta-D-manno-Heptose 1-phosphate. D-glycero-beta-D-manno-Heptose 1,7-bisphosphate + H2O <=> D-glycero-beta-D-manno-Heptose 1-phosphate + Orthophosphate (R05647, EC 3.1.3.82). Catalysed by D-glycero-D-manno-heptose 1,7-bisphosphate phosphatase: AL515_05745.
Step 4: D-glycero-beta-D-manno-Heptose 1-phosphate => ADP-D-glycero-beta-D-manno-heptose. ATP + D-glycero-beta-D-manno-Heptose 1-phosphate <=> Diphosphate + ADP-D-glycero-beta-D-manno-heptose (R05644, EC 2.7.7.70). Catalysed by D-beta-D-heptose 7-phosphate kinase / D-beta-D-heptose 1-phosphate adenosyltransferase: AL515_19845.
Step 5: ADP-D-glycero-beta-D-manno-heptose <=> ADP-L-glycero-beta-D-manno-heptose (R05176, EC 5.1.3.20). Catalysed by ADP-L-glycero-D-manno-heptose 6-epimerase: AL515_00640.

Reaction sequence 3:
Step 1: D-Ribulose 5-phosphate <=> D-Arabinose 5-phosphate. D-Arabinose 5-phosphate <=> D-Ribulose 5-phosphate (R01530, EC 5.3.1.13). Catalysed by arabinose-5-phosphate isomerase: AL515_20820.
Step 2: D-Arabinose 5-phosphate => 3-Deoxy-D-manno-octulosonate 8-phosphate. 3-Deoxy-D-manno-octulosonate 8-phosphate + Orthophosphate <=> Phosphoenolpyruvate + D-Arabinose 5-phosphate + H2O (R03254, EC 2.5.1.55). Catalysed by 2-dehydro-3-deoxyphosphooctonate aldolase (KDO 8-P synthase): AL515_13435.
Step 3: 3-Deoxy-D-manno-octulosonate 8-phosphate => 3-Deoxy-D-manno-octulosonate. 3-Deoxy-D-manno-octulosonate 8-phosphate + H2O <=> 3-Deoxy-D-manno-octulosonate + Orthophosphate (R03350, EC 3.1.3.45). Catalysed by 3-deoxy-D-manno-octulosonate 8-phosphate phosphatase (KDO 8-P phosphatase): kdsC (AL515_20825).
Step 4: 3-Deoxy-D-manno-octulosonate => CMP-3-deoxy-D-manno-octulosonate. CTP + 3-Deoxy-D-manno-octulosonate <=> Diphosphate + CMP-3-deoxy-D-manno-octulosonate (R03351, EC 2.7.7.38). Catalysed by 3-deoxy-manno-octulosonate cytidylyltransferase (CMP-KDO synthetase): AL515_09090.

Reaction sequence 4:
Step 1: D-Glucose 1-phosphate => dTDP-glucose. dTTP + D-Glucose 1-phosphate <=> Diphosphate + dTDP-glucose (R02328, EC 2.7.7.24). Catalysed by glucose-1-phosphate thymidylyltransferase: rfbA (AL515_01615).
Step 2: dTDP-glucose => dTDP-4-oxo-6-deoxy-D-glucose. dTDP-glucose <=> dTDP-4-oxo-6-deoxy-D-glucose + H2O (R06513, EC 4.2.1.46). Catalysed by dTDP-glucose 4,6-dehydratase: AL515_01610.
Step 3: dTDP-4-oxo-6-deoxy-D-glucose => dTDP-4-amino-4,6-dideoxy-D-galactose. dTDP-4-amino-4,6-dideoxy-D-galactose + 2-Oxoglutarate <=> dTDP-4-oxo-6-deoxy-D-glucose + L-Glutamate (R04438, EC 2.6.1.59). Catalysed by dTDP-4-amino-4,6-dideoxygalactose transaminase: AL515_01625.
Step 4: dTDP-4-amino-4,6-dideoxy-D-galactose => dTDP-4-acetamido-4,6-dideoxy-alpha-D-galactose. Acetyl-CoA + dTDP-4-amino-4,6-dideoxy-D-galactose <=> CoA + dTDP-4-acetamido-4,6-dideoxy-alpha-D-galactose (R10142, EC 2.3.1.210). Catalysed by dTDP-4-amino-4,6-dideoxy-D-galactose acyltransferase: AL515_01620.

Reaction sequence 5:
Step 1: GDP-mannose => GDP-4-dehydro-6-deoxy-D-mannose. GDP-mannose <=> GDP-4-dehydro-6-deoxy-D-mannose + H2O (R00888, EC 4.2.1.47). Catalysed by GDPmannose 4,6-dehydratase: gmd (AL515_09720), gmd (AL515_09810).
Step 2: GDP-4-dehydro-6-deoxy-D-mannose => GDP-6-deoxy-D-talose. GDP-6-deoxy-D-talose + NAD+ <=> GDP-4-dehydro-6-deoxy-D-mannose + NADH + H+ (R03396, EC 1.1.1.135). Catalysed by GDP-6-deoxy-D-talose 4-dehydrogenase: AL515_09815. Alternatively: GDP-6-deoxy-D-talose + NADP+ <=> GDP-4-dehydro-6-deoxy-D-mannose + NADPH + H+ (R03398, EC 1.1.1.135). Catalysed by GDP-6-deoxy-D-talose 4-dehydrogenase: AL515_09815.

Reaction sequence 6:
Step 1: UDP-N-acetyl-alpha-D-glucosamine <=> UDP-N-acetyl-D-mannosamine (R00420, EC 5.1.3.14). Catalysed by UDP-N-acetylglucosamine 2-epimerase (non-hydrolysing): AL515_01600.
Step 2: UDP-N-acetyl-D-mannosamine => UDP-N-acetyl-D-mannosaminouronate. UDP-N-acetyl-D-mannosamine + 2 NAD+ + H2O <=> UDP-N-acetyl-D-mannosaminouronate + 2 NADH + 2 H+ (R03317, EC 1.1.1.336). Catalysed by UDP-N-acetyl-D-mannosaminuronic acid dehydrogenase: AL515_01605.

Reaction sequence 7 (genes listed for only part of it):
Step 1: Sedoheptulose 7-phosphate <=> D-glycero-alpha-D-manno-Heptose 7-phosphate (R09769, EC 5.3.1.28). Catalysed by D-sedoheptulose 7-phosphate isomerase: gmhA.
Step 2: D-glycero-alpha-D-manno-Heptose 7-phosphate => D-glycero-alpha-D-manno-Heptose 1,7-bisphosphate. Reaction R09770. No gene is listed for this step.
Step 3: D-glycero-alpha-D-manno-Heptose 1,7-bisphosphate => D-glycero-alpha-D-manno-Heptose 1-phosphate. D-glycero-alpha-D-manno-Heptose 1,7-bisphosphate + H2O <=> D-glycero-alpha-D-manno-Heptose 1-phosphate + Orthophosphate (R09771, EC 3.1.3.83). Catalysed by D-glycero-D-manno-heptose 1,7-bisphosphate phosphatase: AL515_05745.
Step 4: D-glycero-alpha-D-manno-Heptose 1-phosphate => GDP-D-glycero-alpha-D-manno-heptose. Reaction R09772. No gene is listed for this step.

Further reactions:
- N-Acetyl-D-mannosamine => N-Acetyl-D-mannosamine 6-phosphate. ATP + N-Acetyl-D-mannosamine <=> ADP + N-Acetyl-D-mannosamine 6-phosphate (R02705, EC 2.7.1.60). Catalysed by N-acylmannosamine kinase: AL515_20915.
- GDP-4-dehydro-6-deoxy-D-mannose => GDP-L-fucose. GDP-L-fucose + NADP+ <=> GDP-4-dehydro-6-deoxy-D-mannose + NADPH + H+ (R05692, EC 1.1.1.271). Catalysed by GDP-L-fucose synthase: AL515_09725.
- D-Mannose 1-phosphate <=> GDP-mannose. GTP + D-Mannose 1-phosphate <=> Diphosphate + GDP-mannose (R00885, EC 2.7.7.13). Catalysed by mannose-1-phosphate guanylyltransferase: AL515_09740, AL515_09775.
- N-Acetylneuraminate => N-Acetyl-D-mannosamine. N-Acetylneuraminate <=> N-Acetyl-D-mannosamine + Pyruvate (R01811, EC 4.1.3.3). Catalysed by N-acetylneuraminate lyase: nanA (AL515_20930).
- D-Glucose 1-phosphate <=> UDP-glucose. UTP + D-Glucose 1-phosphate <=> Diphosphate + UDP-glucose (R00289, EC 2.7.7.9). Catalysed by UTP--glucose-1-phosphate uridylyltransferase: AL515_09770, galU (AL515_13305).
- N-Acetyl-alpha-D-glucosamine 1-phosphate => UDP-N-acetyl-alpha-D-glucosamine. UTP + N-Acetyl-alpha-D-glucosamine 1-phosphate <=> Diphosphate + UDP-N-acetyl-alpha-D-glucosamine (R00416, EC 2.7.7.23). Catalysed by bifunctional UDP-N-acetylglucosamine pyrophosphorylase / glucosamine-1-phosphate N-acetyltransferase: glmU (AL515_01350).

The pathway described above: O-Antigen nucleotide sugar biosynthesis - Citrobacter sp. FDAARGOS_156
KEGG pathway cif00541
Class: Metabolism > Glycan biosynthesis and metabolism

Modules complete in this genome:
- CMP-KDO biosynthesis, ribulose-5P => CMP-KDO (M00063)
- ADP-LDmanHep biosynthesis, sedoheptulose-7P => ADP-LDmanHep (M00064)
- Und-P-alpha-L-Ara4N biosynthesis, UDP-Glc => UDP-L-Ara4FN => Und-P-alpha-L-Ara4N (M00761)
- GDP-L-Fuc biosynthesis, GDP-Man => GDP-L-Fuc (M01016)
- UDP-ManNAcA biosynthesis, UDP-GlcNAc => UDP-ManNAcA (M01014)
- dTDP-D-Fuc4NAc biosynthesis, Glc-1P => dTDP-D-Fuc4NAc (M01025)
- GDP-6-deoxy-Tal biosynthesis, GDP-Man => GDP-6-deoxy-Tal (M01019)
